# De Novo Triacylglycerol Biosynthesis TG(10:0/a-17:0/8:0) (SMP0158789, PW160458)

Organism: Bos taurus
Category: Metabolite Pathway / Metabolic
Propagated by homology from SMP0031991

## Reactions among these elements
1. Dihydroxyacetone phosphate + NADH => Glycerol 3-phosphate + NAD; catalyst: Glycerol-3-phosphate dehydrogenase [NAD(+)], cytoplasmic (GPD1)
2. Decanoyl-CoA + Glycerol 3-phosphate => Coenzyme A + LysoPA(10:0/0:0); catalyst: Glycerol-3-phosphate acyltransferase (GNPAT), glycerol-3-phosphate acyltransferase
3. LysoPA(10:0/0:0) + Anteisoheptadecanoyl-CoA => Coenzyme A + PA(10:0/a-17:0); catalyst: 1-Acyl-sn-glycerol-3-phosphate acyltransferase (AGPAT1)
4. PA(10:0/a-17:0) + Water => DG(10:0/a-17:0/0:0) + Phosphate; catalyst: Phosphatidate phosphatase
5. DG(10:0/a-17:0/0:0) + Octanoyl-CoA => TG(10:0/a-17:0/8:0) + Coenzyme A; catalyst: Diacylglycerol O-acyltransferase

## Proteins
Glycerol-3-phosphate dehydrogenase [NAD(+)], cytoplasmic (GPD1, Q5EA88); Glycerol-3-phosphate dehydrogenase [NAD(+)], cytoplasmic (GPD1, Q2HJE6); Glycerol-3-phosphate acyltransferase; 1-acyl-sn-glycerol-3-phosphate acyltransferase

## Genes in the diagram
GPAM, AGPAT1, LPIN1, DGAT1

## Metabolites
Anteisoheptadecanoyl-CoA; Coenzyme A; Decanoyl-CoA; DG(10:0/a-17:0/0:0); Dihydroxyacetone phosphate; Glycerol 3-phosphate; Hydrogen Ion; LysoPA(10:0/0:0); NAD; NADH; Octanoyl-CoA; PA(10:0/a-17:0); Phosphate; TG(10:0/a-17:0/8:0); Water

## Summary
A triglyceride (TG, triacylglycerol, TAG, or triacylglyceride) is an ester derived from glycerol and three fatty acids. Triglycerides are the main constituents of body fat in humans and other animals, as well as vegetable fat. They are also present in the blood to enable the bidirectional transference of adipose fat and blood glucose from the liver, and are a major component of human skin oils. (Wikipedia) De novo biosynthesis of triglycerides is also known as the phosphatidic acid pathway, and it is mainly associated with the liver and adipose tissue. All membrane-localized enzymes are coloured dark green in the image. First, dihydroxyacetone phosphate (or glycerone phosphate) from glycolysis is used by the cytosolic enzyme glycerol-3-phosphate dehydrogenase [NAD(+)] to synthesize sn-glycerol 3-phosphate. Second, the mitochondrial outer membrane enzyme glycerol-3-phosphate acyltransferase esterifies an acyl-group to the sn-1 position of sn-glycerol 3-phosphate to form 1-acyl-sn-glycerol 3-phosphate (lysophosphatidic acid or LPA). The next three steps are localized to the endoplasmic reticulum membrane. The enzyme 1-acyl-sn-glycerol-3-phosphate acyltransferase converts LPA into phosphatidic acid (1,2-diacyl-sn-glycerol 3-phosphate) by esterifying an acyl-group to the sn-2 position of the glycerol backbone. Next, magnesium-dependent phosphatidate phosphatase catalyzes the conversion of phosphatidic acid into diacylglycerol. Last, the enzyme diacylglycerol O-acyltransferase synthesizes triacylglycerol from diacylglycerol and a fatty acyl-CoA.

## References
PMID 16305752, PMID 16276094, PMID 11860120, PMID 19393038, PMID 11827942, PMID 12077321